Pathway: Metabolic pathways - Tachysurus fulvidraco (yellow catfish) (part 5 of 14)
KEGG pathway tfd01100
Organism: Tachysurus fulvidraco (yellow catfish) (Eukaryotes > Animals > Fishes > Siluriformes)
Derived from the reference map by orthology, which does not show that the pathway is active here.

## Dermatan sulfate degradation (module M00076, complete in this genome)
Step 5: (GalNAc)2 (GlcA)1 (S)1 <=> DWA-2. G13043 + H2O <=> DWA-2 + N-Acetylgalactosamine (R07824, EC 3.2.1.35). Catalysed by hyaluronoglucosaminidase: hyal3 (113634326), si:dkey-72l14.3 (113634832), hyal2b (113637048), hyal2a (113643050), hyal1 (113643051), 113659914, 113659933, 113659956, 113660151.

## Fatty acid biosynthesis, initiation (module M00082, complete in this genome)
Step 1: Acetyl-CoA <=> Malonyl-CoA. ATP + Acetyl-CoA + HCO3- <=> ADP + Orthophosphate + Malonyl-CoA (R00742, EC 6.4.1.2). Catalysed by acetyl-CoA carboxylase / biotin carboxylase 2: 113656619; acetyl-CoA carboxylase / biotin carboxylase 1: acaca (113663437).
Step 2: Malonyl-CoA <=> Malonyl-[acyl-carrier protein]. Malonyl-CoA + Acyl-carrier protein <=> CoA + Malonyl-[acyl-carrier protein] (R01626, EC 2.3.1.39, 2.3.1.85). Catalysed by [acyl-carrier-protein] S-malonyltransferase: mcat (113645585); fatty acid synthase, animal type: fasn.
Step 3: From the substrate of step 1: Acetyl-CoA <=> Acetyl-[acyl-carrier protein]. Acetyl-CoA + Acyl-carrier protein <=> CoA + Acetyl-[acyl-carrier protein] (R01624, EC 2.3.1.85). Catalysed by fatty acid synthase, animal type: fasn.
Step 4: Acetyl-[acyl-carrier protein] + Malonyl-[acyl-carrier protein] <=> Acetoacetyl-[acp]. Reaction R04355 (fasn, oxsm), as in step 1 of module M00083.

## Triacylglycerol biosynthesis (module M00089, complete in this genome)
Step 1: sn-Glycerol 3-phosphate <=> 1-Acyl-sn-glycerol 3-phosphate. sn-Glycerol 3-phosphate + Acyl-CoA <=> 1-Acyl-sn-glycerol 3-phosphate + CoA (R00851, EC 2.3.1.15). Catalysed by glycerol-3-phosphate O-acyltransferase 1/2: gpam (113638980), gpat2 (113645576); glycerol-3-phosphate O-acyltransferase 3/4: gpat3 (113638626), gpat4 (113639347), 113656045, agpat9l (113656563).
Step 2: 1-Acyl-sn-glycerol 3-phosphate <=> Phosphatidate. Phosphatidate + CoA <=> 1-Acyl-sn-glycerol 3-phosphate + Acyl-CoA (R02241, EC 2.3.1.51). Catalysed by lysophosphatidate acyltransferase: agpat2 (113646568); lysocardiolipin and lysophospholipid acyltransferase: lclat1 (113656708); lysophospholipid acyltransferase 1/2: mboat1 (113647867), mboat2b (113655678), mboat2a (113659410); lysophosphatidic acid acyltransferase / lysophosphatidylinositol acyltransferase: agpat3 (113648852), agpat4 (113660714); lysophosphatidiate acyltransferase: agpat5 (113655225).
Step 3: Phosphatidate <=> 1,2-Diacyl-sn-glycerol. Phosphatidate + H2O <=> 1,2-Diacyl-sn-glycerol + Orthophosphate (R02239, EC 3.1.3.4). Catalysed by phospholipid phosphatase: plpp2a (113645192), 113648480, plpp1b (113656312), plpp3 (113658703), plpp1a (113661316); phosphatidate phosphatase LPIN: zgc:123305 (113642882), lpin1a (113651262), lpin2 (113657397), 113657473, 113658632.
Step 4: 1,2-Diacyl-sn-glycerol <=> Triacylglycerol. Triacylglycerol + CoA <=> 1,2-Diacyl-sn-glycerol + Acyl-CoA (R02251, EC 2.3.1.20). Catalysed by diacylglycerol O-acyltransferase 1: dgat1b (113644625), dgat1a (113648068); diacylglycerol O-acyltransferase 2: mogat3b (113641502), dgat2 (113650339).

## UDP-GlcNAc biosynthesis, eukaryotes, Fru-6P => UDP-GlcNAc (module M00892, complete in this genome)
Step 1: D-Fructose 6-phosphate <=> D-Glucosamine 6-phosphate. L-Glutamine + D-Fructose 6-phosphate <=> L-Glutamate + D-Glucosamine 6-phosphate (R00768, EC 2.6.1.16). Catalysed by glutamine---fructose-6-phosphate transaminase (isomerizing): gfpt1 (113645622), gfpt2 (113646939).
Step 2: D-Glucosamine 6-phosphate <=> N-Acetyl-D-glucosamine 6-phosphate. Acetyl-CoA + D-Glucosamine 6-phosphate <=> CoA + N-Acetyl-D-glucosamine 6-phosphate (R02058, EC 2.3.1.4). Catalysed by glucosamine-phosphate N-acetyltransferase: gnpnat1 (113651017).
Step 3: N-Acetyl-D-glucosamine 6-phosphate <=> N-Acetyl-alpha-D-glucosamine 1-phosphate (R08193, EC 5.4.2.3). Catalysed by phosphoacetylglucosamine mutase: 113645600, 113645628, 113662259.
Step 4: N-Acetyl-alpha-D-glucosamine 1-phosphate <=> UDP-N-acetyl-alpha-D-glucosamine. UTP + N-Acetyl-alpha-D-glucosamine 1-phosphate <=> Diphosphate + UDP-N-acetyl-alpha-D-glucosamine (R00416, EC 2.7.7.23). Catalysed by UDP-N-acetylglucosamine/UDP-N-acetylgalactosamine diphosphorylase: uap1l1 (113637262), uap1 (113647625).

## Proline metabolism (module M00972, complete in this genome)
Step 1: L-Ornithine <=> L-Glutamate 5-semialdehyde. L-Ornithine + 2-Oxoglutarate <=> L-Glutamate 5-semialdehyde + L-Glutamate (R00667, EC 2.6.1.13). Catalysed by ornithine--oxo-acid transaminase: oat (113634032).
Step 2: L-Glutamate 5-semialdehyde <=> (S)-1-Pyrroline-5-carboxylate. L-Glutamate 5-semialdehyde <=> (S)-1-Pyrroline-5-carboxylate + H2O (R03314). Non-enzymatic.
Step 3: (S)-1-Pyrroline-5-carboxylate <=> L-Proline. L-Proline + NAD+ <=> (S)-1-Pyrroline-5-carboxylate + NADH + H+ (R01248, EC 1.5.1.2). Catalysed by pyrroline-5-carboxylate reductase: pycr1b (113653587), pycr3 (113662351). Alternatively: L-Proline + NADP+ <=> (S)-1-Pyrroline-5-carboxylate + NADPH + H+ (R01251, EC 1.5.1.2). Catalysed by pyrroline-5-carboxylate reductase: pycr1b, pycr3.
Step 4: L-Proline <=> (S)-1-Pyrroline-5-carboxylate. L-Proline + Quinone <=> (S)-1-Pyrroline-5-carboxylate + Hydroquinone (R01253, EC 1.5.5.2). Catalysed by proline dehydrogenase: prodhb (113653393).

## GPI-anchor remodeling (module M00983, complete in this genome)
Step 1: C22970 <=> C22971. C22970 + H2O <=> C22971 + Hexadecanoic acid (R13398, EC 3.-.-.-). Catalysed by GPI inositol-deacylase: pgap1 (113646248).
Step 2: C22971 <=> C22963. C22971 + H2O <=> C22963 + Ethanolamine phosphate (R13399, EC 3.1.-.-). Catalysed by ethanolamine phosphate phosphodiesterase: mppe1 (113659694).
Step 3: C22963 <=> C22964. C22963 + H2O <=> C22964 + Unsaturated fatty acid (R13394, EC 3.1.1.-). Catalysed by post-GPI attachment to proteins factor 3: pgap3 (113650672).
Step 4: C22964 <=> C22965. C22964 + Stearoyl-CoA <=> C22965 + CoA (R13396, EC 2.3.1.-). Catalysed by post-GPI attachment to proteins factor 2: pgap2 (113649195).

## C19-Steroid hormone biosynthesis, pregnenolone => testosterone => dihydrotestosterone (module M00976, complete in this genome)
Step 1: Pregnenolone <=> 17alpha-Hydroxypregnenolone. Reaction R03783. No gene is listed for this step.
Step 2: 17alpha-Hydroxypregnenolone <=> Dehydroepiandrosterone. Reaction R08517. No gene is listed for this step.
Step 3: Dehydroepiandrosterone <=> Androstenedione. Dehydroepiandrosterone + NAD+ <=> Androstenedione + NADH + H+ (R01837, EC 1.1.1.145, 5.3.3.1). Catalysed by 3beta-hydroxy-Delta5-steroid dehydrogenase / steroid Delta-isomerase: hsd3b1.
Step 4: Androstenedione <=> Testosterone. Testosterone + NAD+ <=> Androstenedione + NADH + H+ (R01836, EC 1.1.1.239). Catalysed by 17beta-estradiol 17-dehydrogenase / 3alpha(17beta)-hydroxysteroid dehydrogenase (NAD+): hsd17b2 (113659887). Alternatively: Testosterone + NADP+ <=> Androstenedione + NADPH + H+ (R01838, EC 1.1.1.64). Catalysed by testosterone 17beta-dehydrogenase (NADP+): hsd17b3 (113656244).
Step 5: Testosterone <=> Dihydrotestosterone. Dihydrotestosterone + NADP+ <=> Testosterone + NADPH + H+ (R02497, EC 1.3.1.22). Catalysed by 3-oxo-5-alpha-steroid 4-dehydrogenase 1: srd5a1 (113634656); 3-oxo-5-alpha-steroid 4-dehydrogenase 2: srd5a2a (113663579); 3-oxo-5-alpha-steroid 4-dehydrogenase 3 / polyprenol reductase: srd5a3 (113653665).

## Serine biosynthesis, glycerate-3P => serine (module M00020, complete in this genome)
Step 1: 3-Phospho-D-glycerate <=> 3-Phosphonooxypyruvate. 3-Phospho-D-glycerate + NAD+ <=> 3-Phosphonooxypyruvate + NADH + H+ (R01513, EC 1.1.1.95). Catalysed by D-3-phosphoglycerate dehydrogenase / 2-oxoglutarate reductase: phgdh (113654281).
Step 2: 3-Phosphonooxypyruvate <=> O-Phospho-L-serine. O-Phospho-L-serine + 2-Oxoglutarate <=> 3-Phosphonooxypyruvate + L-Glutamate (R04173, EC 2.6.1.52). Catalysed by phosphoserine aminotransferase: psat1 (113642312), 113653269.
Step 3: O-Phospho-L-serine <=> L-Serine. O-Phospho-L-serine + H2O <=> L-Serine + Orthophosphate (R00582, EC 3.1.3.3). Catalysed by phosphoserine phosphatase: psph (113652851).

## GABA (gamma-Aminobutyrate) shunt (module M00027, complete in this genome)
Step 1: L-Glutamate <=> 4-Aminobutanoate. L-Glutamate <=> 4-Aminobutanoate + CO2 (R00261, EC 4.1.1.15). Catalysed by glutamate decarboxylase: gad3 (113640276), gad1b (113640734), gad2 (113651049), gad1a (113654191).
Step 2: 4-Aminobutanoate <=> Succinate semialdehyde. 4-Aminobutanoate + 2-Oxoglutarate <=> Succinate semialdehyde + L-Glutamate (R01648, EC 2.6.1.19). Catalysed by 4-aminobutyrate aminotransferase / (S)-3-amino-2-methylpropionate transaminase: abat (113637463).
Step 3: Succinate semialdehyde <=> Succinate. Succinate semialdehyde + NAD+ + H2O <=> Succinate + NADH + H+ (R00713, EC 1.2.1.24). Catalysed by succinate-semialdehyde dehydrogenase: aldh5a1 (113644448).

## C10-C20 isoprenoid biosynthesis, non-plant eukaryotes (module M00367, complete in this genome)
Step 1: Dimethylallyl diphosphate + Isopentenyl diphosphate <=> Geranyl diphosphate. Dimethylallyl diphosphate + Isopentenyl diphosphate <=> Diphosphate + Geranyl diphosphate (R01658, EC 2.5.1.1). Catalysed by farnesyl diphosphate synthase: fdps (113644863); geranylgeranyl diphosphate synthase, type III: ggps1 (113655313).
Step 2: Geranyl diphosphate + Isopentenyl diphosphate <=> trans,trans-Farnesyl diphosphate. Geranyl diphosphate + Isopentenyl diphosphate <=> Diphosphate + trans,trans-Farnesyl diphosphate (R02003, EC 2.5.1.10). Catalysed by farnesyl diphosphate synthase: fdps; geranylgeranyl diphosphate synthase, type III: ggps1.
Step 3: trans,trans-Farnesyl diphosphate + Isopentenyl diphosphate <=> Geranylgeranyl diphosphate. trans,trans-Farnesyl diphosphate + Isopentenyl diphosphate <=> Diphosphate + Geranylgeranyl diphosphate (R02061, EC 2.5.1.29). Catalysed by geranylgeranyl diphosphate synthase, type III: ggps1.

## Inositol phosphate metabolism, Ins(1,3,4)P3 => phytate (module M00132, complete in this genome)
Step 1: 1D-myo-Inositol 1,3,4-trisphosphate <=> 1D-myo-Inositol 1,3,4,6-tetrakisphosphate. ATP + 1D-myo-Inositol 1,3,4-trisphosphate <=> ADP + 1D-myo-Inositol 1,3,4,6-tetrakisphosphate (R03429, EC 2.7.1.159). Catalysed by inositol-1,3,4-trisphosphate 5/6-kinase / inositol-tetrakisphosphate 1-kinase: 113637823, itpk1a (113643345), itpk1b (113659458).
Step 2: 1D-myo-Inositol 1,3,4,6-tetrakisphosphate <=> 1D-myo-Inositol 1,3,4,5,6-pentakisphosphate. ATP + 1D-myo-Inositol 1,3,4,6-tetrakisphosphate <=> ADP + 1D-myo-Inositol 1,3,4,5,6-pentakisphosphate (R03478, EC 2.7.1.140). Catalysed by inositol-polyphosphate multikinase: ipmka (113639738), ipmkb (113649376).
Step 3: 1D-myo-Inositol 1,3,4,5,6-pentakisphosphate <=> Phytic acid. Phytic acid + ADP <=> 1D-myo-Inositol 1,3,4,5,6-pentakisphosphate + ATP (R05202, EC 2.7.1.158). Catalysed by inositol-pentakisphosphate 2-kinase: ippk (113639108).

## Glycosaminoglycan biosynthesis, chondroitin sulfate backbone (module M00058, complete in this genome)
Step 1: (Gal)2 (GlcA)1 (Xyl)1 (Ser)1 <=> (Gal)2 (GalNAc)1 (GlcA)1 (Xyl)1 (Ser)1. UDP-N-acetyl-D-galactosamine + G00157 <=> UDP + G00158 (R05929, EC 2.4.1.174). Catalysed by chondroitin sulfate N-acetylgalactosaminyltransferase 1/2: csgalnact2 (113636285), csgalnact1b (113656118), csgalnact1a (113661309).
Step 2: (Gal)2 (GalNAc)1 (GlcA)1 (Xyl)1 (Ser)1 <=> (Gal)2 (GalNAc)1 (GlcA)2 (Xyl)1 (Ser)1. UDP-D-glucuronate + G00158 <=> UDP + G00159 (R05931, EC 2.4.1.226). Catalysed by chondroitin polymerizing factor: chpfb (113634583); chondroitin polymerizing factor 2: chpf2 (113657547); chondroitin sulfate synthase: chsy1 (113652974), chsy3 (113660281).
Step 3: (Gal)2 (GalNAc)1 (GlcA)2 (Xyl)1 (Ser)1 <=> (Gal)2 (GalNAc)2 (GlcA)2 (Xyl)1 (Ser)1. UDP-N-acetyl-D-galactosamine + G00159 <=> UDP + G00160 (R05932, EC 2.4.1.175). Catalysed by chondroitin polymerizing factor: chpfb; chondroitin sulfate synthase: chsy1, chsy3.

## Glycosaminoglycan biosynthesis, heparan sulfate backbone (module M00059, complete in this genome)
Step 1: (Gal)2 (GlcA)1 (Xyl)1 (Ser)1 <=> (Gal)2 (GlcA)1 (GlcNAc)1 (Xyl)1 (Ser)1. UDP-N-acetyl-D-glucosamine + G00157 <=> UDP + G00162 (R05930, EC 2.4.1.223). Catalysed by alpha-1,4-N-acetylglucosaminyltransferase EXTL3: extl3 (113655598).
Step 2: (Gal)2 (GlcA)1 (GlcNAc)1 (Xyl)1 (Ser)1 <=> (Gal)2 (GlcA)2 (GlcNAc)1 (Xyl)1 (Ser)1. UDP-D-glucuronate + G00162 <=> UDP + G00163 (R05935, EC 2.4.1.225). Catalysed by glucuronyl/N-acetylglucosaminyl transferase EXT1: ext1c (113643961), ext1a (113649722), 113654795, ext1b (113661608); glucuronyl/N-acetylglucosaminyl transferase EXT2: ext2 (113663258).
Step 3: (Gal)2 (GlcA)2 (GlcNAc)1 (Xyl)1 (Ser)1 <=> (Gal)2 (GlcA)2 (GlcNAc)2 (Xyl)1 (Ser)1. UDP-N-acetyl-D-glucosamine + G00163 <=> UDP + G00164 (R05936, EC 2.4.1.224). Catalysed by alpha-1,4-N-acetylglucosaminyltransferase EXTL3: extl3.

## Creatine pathway (module M00047, complete in this genome)
Step 1: L-Arginine <=> Guanidinoacetate. L-Arginine + Glycine <=> L-Ornithine + Guanidinoacetate (R00565, EC 2.1.4.1). Catalysed by glycine amidinotransferase: gatm (125146166).
Step 2: Guanidinoacetate <=> Creatine. S-Adenosyl-L-methionine + Guanidinoacetate <=> S-Adenosyl-L-homocysteine + Creatine (R01883, EC 2.1.1.2). Catalysed by guanidinoacetate N-methyltransferase: gamt (113657791).
Step 3: Creatine <=> Phosphocreatine. ATP + Creatine <=> ADP + Phosphocreatine (R01881, EC 2.7.3.2). Catalysed by creatine kinase: ckmt1 (113635572), ckmt2b (113637593), ckba (113639853), 113639861, 113639862, ckbb (113644318); creatine kinase M-type: ckmb (113642748), zgc:172076 (113657802), ckma (113662905).
Step 4: Phosphocreatine <=> Creatinine. Phosphocreatine <=> Creatinine + Orthophosphate (R07420). Non-enzymatic.

## Proline biosynthesis, glutamate => proline (module M00015, complete in this genome)
Step 1: L-Glutamate <=> L-Glutamyl 5-phosphate. ATP + L-Glutamate <=> ADP + L-Glutamyl 5-phosphate (R00239, EC 2.7.2.11). Catalysed by delta-1-pyrroline-5-carboxylate synthetase: aldh18a1 (113638985).
Step 2: L-Glutamyl 5-phosphate <=> L-Glutamate 5-semialdehyde. L-Glutamate 5-semialdehyde + Orthophosphate + NADP+ <=> L-Glutamyl 5-phosphate + NADPH + H+ (R03313, EC 1.2.1.41). Catalysed by delta-1-pyrroline-5-carboxylate synthetase: aldh18a1.
Step 3: L-Glutamate 5-semialdehyde <=> (S)-1-Pyrroline-5-carboxylate. L-Glutamate 5-semialdehyde <=> (S)-1-Pyrroline-5-carboxylate + H2O (R03314). Non-enzymatic.
Step 4: (S)-1-Pyrroline-5-carboxylate <=> L-Proline. Reaction R01251 (pycr1b, pycr3), as in step 3 of module M00972.

## Acylglycerol degradation (module M00098, complete in this genome)
Step 1: Triacylglycerol <=> 1,2-Diacyl-sn-glycerol. Triacylglycerol + H2O <=> 1,2-Diacyl-sn-glycerol + Fatty acid (R02250, EC 3.1.1.3). Catalysed by bile salt-stimulated lipase: 113646466; patatin-like phospholipase domain-containing protein 3: 113636090, pnpla3 (113645504); pancreatic triacylglycerol lipase: 113639772; patatin-like phospholipase domain-containing protein 2: pnpla2 (113654047); hepatic triacylglycerol lipase: lipca (113636789), lipcb (113639210); endothelial lipase: 113650387.
Step 2: 1,2-Diacyl-sn-glycerol <=> 1-Acylglycerol. 1,2-Diacyl-sn-glycerol + H2O <=> 1-Acylglycerol + Fatty acid (R02687, EC 3.1.1.3). Catalysed by bile salt-stimulated lipase: 113646466; patatin-like phospholipase domain-containing protein 3: 113636090, pnpla3; pancreatic triacylglycerol lipase: 113639772; patatin-like phospholipase domain-containing protein 2: pnpla2; hepatic triacylglycerol lipase: lipca, lipcb; endothelial lipase: 113650387.
Step 3: 1-Acylglycerol <=> Glycerol. 1-Acylglycerol + H2O <=> Glycerol + Fatty acid (R01351, EC 3.1.1.23). Catalysed by acylglycerol lipase: mgll (113634295); abhydrolase domain-containing protein 16A: abhd16a (113643683).

## Propanoyl-CoA metabolism, propanoyl-CoA => succinyl-CoA (module M00741, complete in this genome)
Step 1: Propanoyl-CoA <=> (S)-Methylmalonyl-CoA. ATP + Propanoyl-CoA + HCO3- <=> ADP + Orthophosphate + (S)-Methylmalonyl-CoA (R01859, EC 6.4.1.3). Catalysed by propionyl-CoA carboxylase alpha subunit: pcca (113663855); propionyl-CoA carboxylase beta subunit: pccb (113649078).
Step 2: (S)-Methylmalonyl-CoA <=> (R)-Methylmalonyl-CoA. (R)-Methylmalonyl-CoA <=> (S)-Methylmalonyl-CoA (R02765, EC 5.1.99.1). Catalysed by methylmalonyl-CoA/ethylmalonyl-CoA epimerase: mcee (113649644).
Step 3: (R)-Methylmalonyl-CoA <=> Succinyl-CoA (R00833, EC 5.4.99.2). Catalysed by methylmalonyl-CoA mutase: mmut (113644713).

## UDP-Glc biosynthesis, Glc => UDP-Glc (module M00549, complete in this genome)
Step 1: alpha-D-Glucose <=> alpha-D-Glucose 6-phosphate. Reaction R01786 (hk2, hkdc1, hk1, gck), as in step 1 of module M00001.
Step 2: alpha-D-Glucose 6-phosphate <=> D-Glucose 1-phosphate. D-Glucose 1-phosphate <=> alpha-D-Glucose 6-phosphate (R00959, EC 5.4.2.2). Catalysed by phosphoglucomutase: pgm1 (113643143), 113647027; phosphoglucomutase / phosphopentomutase: pgm2 (113635525).
Step 3: D-Glucose 1-phosphate <=> UDP-glucose. UTP + D-Glucose 1-phosphate <=> Diphosphate + UDP-glucose (R00289, EC 2.7.7.9). Catalysed by UTP--glucose-1-phosphate uridylyltransferase: ugp2b (113640518), 113663677.

## Betaine biosynthesis, choline => betaine (module M00555, complete in this genome)
Step 1: Choline <=> Betaine aldehyde. Choline + Acceptor <=> Betaine aldehyde + Reduced acceptor (R01025, EC 1.1.99.1). Catalysed by choline dehydrogenase: chdh (113655975).
Step 2: Betaine aldehyde <=> Betaine. Betaine aldehyde + NAD+ + H2O <=> Betaine + NADH + 2 H+ (R02565, EC 1.2.1.8). Catalysed by aldehyde dehydrogenase family 7 member A1: aldh7a1. Alternatively: Betaine aldehyde + NADP+ + H2O <=> Betaine + NADPH + 2 H+ (R02566, EC 1.2.1.8). Catalysed by aldehyde dehydrogenase family 7 member A1: aldh7a1.

## Glycosphingolipid biosynthesis, ganglio series, LacCer => GT3 (module M00069, complete in this genome)
Step 1: Lactosylceramide <=> GM3. CMP-N-acetylneuraminate + Lactosylceramide <=> CMP + GM3 (R05937, EC 2.4.3.9). Catalysed by lactosylceramide alpha-2,3-sialyltransferase (sialyltransferase 9): st3gal5 (113635947).
Step 2: GM3 <=> GD3. CMP-N-acetylneuraminate + GM3 <=> CMP + GD3 (R05940, EC 2.4.3.8). Catalysed by alpha-N-acetylneuraminate alpha-2,8-sialyltransferase (sialyltransferase 8A): st8sia1 (113647226).
Step 3: GD3 <=> GT3. CMP-N-acetylneuraminate + GD3 <=> CMP + GT3 (R05947, EC 2.4.3.8). Catalysed by alpha-N-acetyl-neuraminate alpha-2,8-sialyltransferase (sialyltransferase 8E): st8sia5 (113646576); alpha-N-acetylneuraminate alpha-2,8-sialyltransferase (sialyltransferase 8A): st8sia1.

## Phosphatidylcholine (PC) biosynthesis, choline => PC (module M00090, complete in this genome)
Step 1: Choline <=> Choline phosphate. ATP + Choline <=> ADP + Choline phosphate (R01021, EC 2.7.1.32). Catalysed by choline/ethanolamine kinase: chka (113652432), chkb (113652739).
Step 2: Choline phosphate <=> CDP-choline. CTP + Choline phosphate <=> Diphosphate + CDP-choline (R01890, EC 2.7.7.15). Catalysed by choline-phosphate cytidylyltransferase: pcyt1ab (113640695), pcyt1ba (113646359), pcyt1bb (113646975), pcyt1aa (113647122).
Step 3: CDP-choline <=> Phosphatidylcholine. CDP-choline + 1,2-Diacyl-sn-glycerol <=> CMP + Phosphatidylcholine (R01321, EC 2.7.8.2). Catalysed by diacylglycerol cholinephosphotransferase: chpt1 (113654015); choline/ethanolamine phosphotransferase: cept1a (113648152), cept1b (113649030).

## Phosphatidylcholine (PC) biosynthesis, PE => PC (module M00091, complete in this genome)
Step 1: Phosphatidylethanolamine <=> Phosphatidyl-N-methylethanolamine. S-Adenosyl-L-methionine + Phosphatidylethanolamine <=> S-Adenosyl-L-homocysteine + Phosphatidyl-N-methylethanolamine (R02056, EC 2.1.1.17). Catalysed by phosphatidylethanolamine/phosphatidyl-N-methylethanolamine N-methyltransferase: pemt (113650647).
Step 2: Phosphatidyl-N-methylethanolamine <=> Phosphatidyl-N-dimethylethanolamine. S-Adenosyl-L-methionine + Phosphatidyl-N-methylethanolamine <=> S-Adenosyl-L-homocysteine + Phosphatidyl-N-dimethylethanolamine (R03424, EC 2.1.1.71). Catalysed by phosphatidylethanolamine/phosphatidyl-N-methylethanolamine N-methyltransferase: pemt.
Step 3: Phosphatidyl-N-dimethylethanolamine <=> Phosphatidylcholine. S-Adenosyl-L-methionine + Phosphatidyl-N-dimethylethanolamine <=> S-Adenosyl-L-homocysteine + Phosphatidylcholine (R01320, EC 2.1.1.71). Catalysed by phosphatidylethanolamine/phosphatidyl-N-methylethanolamine N-methyltransferase: pemt.

## Phosphatidylethanolamine (PE) biosynthesis, ethanolamine => PE (module M00092, complete in this genome)
Step 1: Ethanolamine <=> Ethanolamine phosphate. ATP + Ethanolamine <=> ADP + Ethanolamine phosphate (R01468, EC 2.7.1.82). Catalysed by ethanolamine kinase: etnk2 (113647865), etnk1 (113651574), zgc:113516 (113651955); choline/ethanolamine kinase: chka, chkb.
Step 2: Ethanolamine phosphate <=> CDP-ethanolamine. CTP + Ethanolamine phosphate <=> Diphosphate + CDP-ethanolamine (R02038, EC 2.7.7.14). Catalysed by ethanolamine-phosphate cytidylyltransferase: 113639578, pcyt2 (113651889).
Step 3: CDP-ethanolamine <=> Phosphatidylethanolamine. CDP-ethanolamine + 1,2-Diacyl-sn-glycerol <=> CMP + Phosphatidylethanolamine (R02057, EC 2.7.8.1). Catalysed by ethanolaminephosphotransferase: selenoi (113641912); choline/ethanolamine phosphotransferase: cept1a, cept1b.

## Glycogen biosynthesis, glucose-1P => glycogen/starch (module M00854, complete in this genome)
Step 1: D-Glucose 1-phosphate <=> UDP-glucose. Reaction R00289 (ugp2b, 113663677), as in step 3 of module M00549.
Step 2: UDP-glucose <=> Amylose. UDP-glucose + Amylose <=> UDP + Amylose (R00292, EC 2.4.1.11). Catalysed by glycogen synthase: gys1 (113641172), gys2 (113651593); glycogenin: gyg1a (113649111), gyg1b (113651130), gyg2 (113652543).
Step 3: From the substrate of step 1: D-Glucose 1-phosphate <=> ADP-glucose. Reaction R00948. No gene is listed for this step.
Step 4: ADP-glucose <=> Amylose. Reaction R02421. No gene is listed for this step.
Step 5: Amylose <=> Starch (R02110, EC 2.4.1.18). Catalysed by 1,4-alpha-glucan branching enzyme: gbe1b (113642905).

## Lipoic acid biosynthesis, animals and bacteria, octanoyl-ACP => dihydrolipoyl-H => dihydrolipoyl-E2 (module M00883, complete in this genome)
Step 1: Octanoyl-[acp] <=> [Glycine cleavage system H]-N6-octanoyl-L-lysine. Octanoyl-[acp] + Glycine cleavage system H <=> [Glycine cleavage system H]-N6-octanoyl-L-lysine + Acyl-carrier protein (R12428, EC 2.3.1.181). Catalysed by lipoyl(octanoyl) transferase 2: lipt2 (113643520).
Step 2: [Glycine cleavage system H]-N6-octanoyl-L-lysine <=> Dihydrolipoylprotein. [Glycine cleavage system H]-N6-octanoyl-L-lysine + [Fe-S] cluster scaffold protein carrying a [4Fe-4S]2+ cluster + 2 S-Adenosyl-L-methionine + 2 Reduced [2Fe-2S] ferredoxin + 8 H+ <=> Dihydrolipoylprotein + [Fe-S] cluster scaffold protein + 2 Hydrogen sulfide + 4 Fe2+ + 2 L-Methionine + 2 5'-Deoxyadenosine + 2 Oxidized [2Fe-2S] ferredoxin (R12424, EC 2.8.1.8). Catalysed by lipoyl synthase: lias (113660657).
Step 3: Dihydrolipoylprotein <=> Enzyme N6-(dihydrolipoyl)lysine. Dihydrolipoylprotein + Lipoyl-carrier protein E2 <=> Glycine cleavage system H + Enzyme N6-(dihydrolipoyl)lysine (R12432, EC 2.3.1.204). Catalysed by lipoyltransferase 1: lipt1 (113648702).

## Betaine metabolism, animals, betaine => glycine (module M00974, complete in this genome)
Step 1: Betaine <=> N,N-Dimethylglycine. Betaine + L-Homocysteine <=> N,N-Dimethylglycine + L-Methionine (R02821, EC 2.1.1.5). Catalysed by betaine-homocysteine S-methyltransferase: bhmt (113646449).
Step 2: N,N-Dimethylglycine <=> Sarcosine. N,N-Dimethylglycine + Tetrahydrofolate + Electron-transferring flavoprotein <=> Sarcosine + 5,10-Methylenetetrahydrofolate + Reduced electron-transferring flavoprotein (R01565, EC 1.5.8.4). Catalysed by dimethylglycine dehydrogenase: dmgdh (113646386).
Step 3: Sarcosine <=> Glycine. Sarcosine + Tetrahydrofolate + Electron-transferring flavoprotein <=> Glycine + 5,10-Methylenetetrahydrofolate + Reduced electron-transferring flavoprotein (R00611, EC 1.5.8.3). Catalysed by sarcosine dehydrogenase: sardh (113653074).

## GDP-Man biosynthesis, Man => GDP-Man (module M01015, complete in this genome)
Step 1: D-Mannose <=> D-Mannose 6-phosphate. ATP + D-Mannose <=> ADP + D-Mannose 6-phosphate (R01326, EC 2.7.1.1). Catalysed by hexokinase: hk2, hkdc1, hk1.
Step 2: D-Mannose 6-phosphate <=> D-Mannose 1-phosphate (R01818, EC 5.4.2.8). Catalysed by phosphomannomutase: 113658763, 125139343.
Step 3: D-Mannose 1-phosphate <=> GDP-mannose. GTP + D-Mannose 1-phosphate <=> Diphosphate + GDP-mannose (R00885, EC 2.7.7.13). Catalysed by mannose-1-phosphate guanylyltransferase: gmppab (113634406), gmppaa (113644104), gmppb (113656491).

## Lactosylceramide biosynthesis (module M00066, complete in this genome)
Step 1: N-Acylsphingosine <=> Glucosylceramide. UDP-glucose + N-Acylsphingosine <=> UDP + Glucosylceramide (R01497, EC 2.4.1.80). Catalysed by ceramide glucosyltransferase: ugcg (113653079).
Step 2: Glucosylceramide <=> Lactosylceramide. Glucosylceramide + UDP-alpha-D-galactose <=> Lactosylceramide + UDP (R03354, EC 2.4.1.274). Catalysed by beta-1,4-galactosyltransferase 6: b4galt6 (113664015); beta-1,4-galactosyltransferase 5: b4galt5 (113649366).

## Glutathione biosynthesis, glutamate => glutathione (module M00118, complete in this genome)
Step 1: L-Glutamate <=> gamma-L-Glutamyl-L-cysteine. ATP + L-Glutamate + L-Cysteine <=> ADP + Orthophosphate + gamma-L-Glutamyl-L-cysteine (R00894, EC 6.3.2.2). Catalysed by glutamate---cysteine ligase catalytic subunit: gclc (113655362); glutamate---cysteine ligase regulatory subunit: gclm (113655728).
Step 2: gamma-L-Glutamyl-L-cysteine <=> Glutathione. ATP + gamma-L-Glutamyl-L-cysteine + Glycine <=> ADP + Orthophosphate + Glutathione (R00497, EC 6.3.2.3). Catalysed by glutathione synthase: gss (113641979).

## Cholecalciferol biosynthesis (module M00103, complete in this genome)
Step 1: 7-Dehydrocholesterol <=> Vitamin D3. 7-Dehydrocholesterol + hn <=> Vitamin D3 (R03311). Non-enzymatic.
Step 2: Vitamin D3 <=> Calcidiol. Calcidiol + [Oxidized NADPH---hemoprotein reductase] + H2O <=> Vitamin D3 + [Reduced NADPH---hemoprotein reductase] + Oxygen (R03611, EC 1.14.14.24). Catalysed by vitamin D 25-hydroxylase: cyp2r1 (113662954).
Step 3: Calcidiol <=> Calcitriol. Calcidiol + 2 Reduced adrenal ferredoxin + 2 H+ + Oxygen <=> Calcitriol + Oxidized adrenal ferredoxin + H2O (R03610, EC 1.14.15.18). Catalysed by calcidiol 1-monooxygenase (25-hydroxyvitamin D3 1alpha-hydroxylase): cyp27b1 (113639045).

## Sphingosine degradation (module M00100, complete in this genome)
Step 1: Sphingosine <=> Sphingosine 1-phosphate. Sphingosine + ATP <=> Sphingosine 1-phosphate + ADP (R01926, EC 2.7.1.91). Catalysed by sphingosine kinase: 113663689.
Step 2: Sphingosine 1-phosphate <=> Ethanolamine phosphate. Sphingosine 1-phosphate <=> Ethanolamine phosphate + Hexadecenal (R06516, EC 4.1.2.27). Catalysed by sphinganine-1-phosphate aldolase: sgpl1 (113636294).

## Glycosphingolipid biosynthesis, lacto-series, LacCer => Lc4Cer (module M00070, complete in this genome)
Step 1: Lactosylceramide <=> Lc3Cer. UDP-N-acetyl-D-glucosamine + Lactosylceramide <=> UDP + Lc3Cer (R05971, EC 2.4.1.206). Catalysed by beta-1,3-N-acetylglucosaminyltransferase 5: b3gnt5b (113644057), b3gnt5a (113657772).
Step 2: Lc3Cer <=> Lc4Cer. UDP-D-galactose + Lc3Cer <=> UDP + Lc4Cer (R06006, EC 2.4.1.86). Catalysed by beta-1,3-galactosyltransferase 1: b3galt1a (113651050), b3galt1b (113654623); beta-1,3-galactosyltransferase 2: 113640086, b3galt2 (113646204), 113646771, 113657057, 113657059, 113657060, b3galt8 (125145552).

## Glycogen degradation, glycogen => glucose-6P (module M00855, complete in this genome)
Step 1: Starch <=> D-Glucose 1-phosphate. Starch + Orthophosphate <=> Amylose + D-Glucose 1-phosphate (R02111, EC 2.4.1.1). Catalysed by glycogen phosphorylase: pygb (113640529), pygma (113644286), pygl (113661089), pygmb (113663156); glycogen debranching enzyme: agla (113643453), 113663728.
Step 2: D-Glucose 1-phosphate <=> D-Glucose 6-phosphate (R08639, EC 5.4.2.2). Catalysed by phosphoglucomutase: pgm1, 113647027.

## GDP-L-Fuc biosynthesis, GDP-Man => GDP-L-Fuc (module M01016, complete in this genome)
Step 1: GDP-mannose <=> GDP-4-dehydro-6-deoxy-D-mannose. GDP-mannose <=> GDP-4-dehydro-6-deoxy-D-mannose + H2O (R00888, EC 4.2.1.47). Catalysed by GDPmannose 4,6-dehydratase: gmds (113634345).
Step 2: GDP-4-dehydro-6-deoxy-D-mannose <=> GDP-L-fucose. GDP-L-fucose + NADP+ <=> GDP-4-dehydro-6-deoxy-D-mannose + NADPH + H+ (R05692, EC 1.1.1.271). Catalysed by GDP-L-fucose synthase: 113638260, 113661818, 113661834, 113662388.

## Bile acid biosynthesis, cholesterol => cholate/chenodeoxycholate (module M00104, partly present)
Step 1: Cholesterol <=> 7alpha-Hydroxycholesterol. Reaction R01463. No gene is listed for this step.
Step 2: 7alpha-Hydroxycholesterol <=> 7alpha-Hydroxycholest-4-en-3-one. 7alpha-Hydroxycholesterol + NAD+ <=> 7alpha-Hydroxycholest-4-en-3-one + NADH + H+ (R04263, EC 1.1.1.181). Catalysed by cholest-5-ene-3beta,7alpha-diol 3beta-dehydrogenase: hsd3b7 (113663313).
Step 3: 7alpha-Hydroxycholest-4-en-3-one <=> 4-Cholesten-7alpha,12alpha-diol-3-one. 7alpha-Hydroxycholest-4-en-3-one + [Reduced NADPH---hemoprotein reductase] + Oxygen <=> 4-Cholesten-7alpha,12alpha-diol-3-one + [Oxidized NADPH---hemoprotein reductase] + H2O (R04826, EC 1.14.14.139). Catalysed by sterol 12-alpha-hydroxylase: 113636597.
Step 4: 4-Cholesten-7alpha,12alpha-diol-3-one <=> 7alpha,12alpha-Dihydroxy-5beta-cholestan-3-one. 7alpha,12alpha-Dihydroxy-5beta-cholestan-3-one + NADP+ <=> 4-Cholesten-7alpha,12alpha-diol-3-one + NADPH + H+ (R04823, EC 1.3.1.3). Catalysed by 3-oxo-5-beta-steroid 4-dehydrogenase: 113645710.
Step 5: 7alpha,12alpha-Dihydroxy-5beta-cholestan-3-one <=> 3alpha,7alpha,12alpha-Trihydroxy-5beta-cholestane. Reaction R04824 or R04825. No gene is listed for this step.
Step 6: 3alpha,7alpha,12alpha-Trihydroxy-5beta-cholestane <=> 3alpha,7alpha,12alpha,26-Tetrahydroxy-5beta-cholestane. 3alpha,7alpha,12alpha-Trihydroxy-5beta-cholestane + Oxygen + 2 H+ + 2 Reduced adrenal ferredoxin <=> 3alpha,7alpha,12alpha,26-Tetrahydroxy-5beta-cholestane + H2O + 2 Oxidized adrenal ferredoxin (R04807, EC 1.14.15.15). Catalysed by cholestanetriol 26-monooxygenase: si:ch211-113j14.1 (113651034), 113654303, si:dkey-91i10.3 (113654508), 113654626.
Step 7: 3alpha,7alpha,12alpha,26-Tetrahydroxy-5beta-cholestane <=> 3alpha,7alpha,12alpha-Trihydroxy-5beta-cholestan-26-al (R08759, EC 1.14.15.15). Catalysed by cholestanetriol 26-monooxygenase: si:ch211-113j14.1, 113654303, si:dkey-91i10.3, 113654626.
